tRNA charging in an organism or community that the file does not name
Subsystem of iCHO2441 (HamedRst/GEM-engine), a genome-scale metabolic model of an organism or community that the file does not name. It holds 32 reactions and 34 genes.
The model file names no subsystems; reactions are grouped by the subsystem or pathway that their identifiers have in BiGG, VMH, KEGG or MetaCyc, so a group may be only a fragment of its pathway.

1. Alanyl-tRNA synthetase, EC 6.1.1.7
   ATP(4-) + L-alanine + TRNA(Ala) → AMP(2-) + Diphosphate(3-) + L-Alanyl-tRNA(Ala)  (cytosol)
   Genes: 100766178

2. Arginyl-tRNA synthetase, EC 6.1.1.19
   ATP(4-) + L-argininium(1+) + TRNA(Arg) → AMP(2-) + Diphosphate(3-) + L-Arginyl-tRNA(Arg)  (cytosol)
   Genes: 100767723

3. Arginyl-tRNA synthetase, mitochondrial, EC 6.1.1.19
   ATP(4-) + L-argininium(1+) + TRNA(Arg) → Diphosphate(3-) + AMP(2-) + L-Arginyl-tRNA(Arg)  (mitochondrion)
   Genes: 100768428

4. Asparaginyl-tRNA synthetase, EC 6.1.1.22
   ATP(4-) + L-asparagine + TRNA(Asn) → AMP(2-) + Diphosphate(3-) + L-Asparaginyl-tRNA(Asn)  (cytosol)
   Genes: 100764751

5. Asparaginyl-tRNA synthetase, mitochondrial, EC 6.1.1.22
   ATP(4-) + L-asparagine + TRNA(Asn) → Diphosphate(3-) + AMP(2-) + L-Asparaginyl-tRNA(Asn)  (mitochondrion)
   Genes: 100771333

6. Aspartyl-tRNA synthetase, EC 6.1.1.12, 6.1.1.23
   ATP(4-) + L-aspartate(1-) + TRNA(Asp) → AMP(2-) + Diphosphate(3-) + L-Aspartyl-tRNA(Asp)  (cytosol)
   Genes: 100767438

7. Aspartyl-tRNA synthetase, mitochondrial, EC 6.1.1.12, 6.1.1.23
   L-aspartate(1-) + ATP(4-) + TRNA(Asp) → Diphosphate(3-) + AMP(2-) + L-Aspartyl-tRNA(Asp)  (mitochondrion)
   Genes: 100774650

8. Cysteinyl-tRNA synthetase, EC 6.1.1.15, 6.1.1.16
   ATP(4-) + L-cysteine + TRNA(Cys) → AMP(2-) + Diphosphate(3-) + L-Cysteinyl-tRNA(Cys)  (cytosol)
   Genes: 100761418

9. Glutaminyl-tRNA synthetase, EC 6.1.1.18
   ATP(4-) + L-glutamine + TRNA(Gln) → AMP(2-) + Diphosphate(3-) + L-Glutaminyl-tRNA(Gln)  (cytosol)
   Genes: 100763536

10. Glycyl-tRNA synthetase, EC 6.1.1.14
   ATP(4-) + Glycine + TRNA(Gly) → AMP(2-) + Diphosphate(3-) + Glycyl-tRNA(Gly)  (cytosol)
   Genes: 100751073

11. Histidyl-tRNA synthetase, EC 6.1.1.21
   ATP(4-) + L-histidine + TRNA(His) → AMP(2-) + Diphosphate(3-) + L-Histidyl-tRNA(His)  (cytosol)
   Genes: 100757635

12. Histidyl-tRNA synthetase, mitochondrial, EC 6.1.1.21
   ATP(4-) + L-histidine + TRNA(His) → Diphosphate(3-) + AMP(2-) + L-Histidyl-tRNA(His)  (mitochondrion)
   Genes: 100757923

13. Isoleucyl-tRNA synthetase, EC 6.1.1.5
   ATP(4-) + L-isoleucine + TRNA(Ile) → AMP(2-) + Diphosphate(3-) + L-Isoleucyl-tRNA(Ile)  (cytosol)
   Genes: 100754316

14. Isoleucyl-tRNA synthetase, mitochondrial, EC 6.1.1.5
   ATP(4-) + L-isoleucine + TRNA(Ile) → Diphosphate(3-) + AMP(2-) + L-Isoleucyl-tRNA(Ile)  (mitochondrion)
   Genes: 100758227

15. Leucyl-tRNA synthetase, EC 6.1.1.4
   ATP(4-) + L-leucine + TRNA(Leu) → AMP(2-) + Diphosphate(3-) + L-Leucyl-tRNA(Leu)  (cytosol)
   Genes: 100764360

16. Leucyl-tRNA synthetase, mitochondrial, EC 6.1.1.4
   ATP(4-) + L-leucine + TRNA(Leu) → Diphosphate(3-) + AMP(2-) + L-Leucyl-tRNA(Leu)  (mitochondrion)
   Genes: 100758963

17. Lysyl-tRNA synthetase, EC 6.1.1.6
   ATP(4-) + L-lysinium(1+) + TRNA(Lys) → AMP(2-) + Diphosphate(3-) + L-Lysine-tRNA (Lys)  (cytosol)
   Genes: 100766627

18. Methionyl-tRNA synthetase, EC 6.1.1.10
   ATP(4-) + L-methionine + TRNA(Met) → AMP(2-) + Diphosphate(3-) + L-Methionyl-tRNA (Met)  (cytosol)
   Genes: 100756755

19. Methionyl-tRNA synthetase, mitochondrial, EC 6.1.1.10
   ATP(4-) + L-methionine + TRNA(Met) → Diphosphate(3-) + AMP(2-) + L-Methionyl-tRNA (Met)  (mitochondrion)
   Genes: 100771401

20. Methionyl-tRNA formyltransferase, mitochondrial, EC 2.1.2.9
   10-Formyltetrahydrofolate + L-Methionyl-tRNA (Met) → proton + 5,6,7,8-Tetrahydrofolate + N-Formylmethionyl-tRNA  (mitochondrion)
   Genes: 100751376

21. Phenylalanyl-tRNA synthetase, EC 6.1.1.20
   ATP(4-) + L-phenylalanine + TRNA(Phe) → AMP(2-) + Diphosphate(3-) + L-Phenylalanyl-tRNA(Phe)  (cytosol)
   Genes: (100760139 or 103159001) and 100763673

22. Phenylalanyl-tRNA synthetase, mitochondrial, EC 6.1.1.20
   ATP(4-) + L-phenylalanine + TRNA(Phe) → Diphosphate(3-) + AMP(2-) + L-Phenylalanyl-tRNA(Phe)  (mitochondrion)
   Genes: 100761130

23. Prolyl-tRNA synthetase, EC 6.1.1.15
   ATP(4-) + L-proline + TRNA(Pro) → proton + AMP(2-) + Diphosphate(3-) + L-Prolyl-tRNA(Pro)  (cytosol)
   Genes: 100765635

24. Seryl-tRNA synthetase, EC 6.1.1.11
   ATP(4-) + L-serine + TRNA(Ser) → AMP(2-) + Diphosphate(3-) + L-Seryl-tRNA(Ser)  (cytosol)
   Genes: 100689195

25. Threonyl-tRNA synthetase, EC 6.1.1.3
   ATP(4-) + L-threonine + TRNA(Thr) → AMP(2-) + Diphosphate(3-) + L-Threonyl-tRNA(Thr)  (cytosol)
   Genes: 100773026 or 100772235

26. Threonyl-tRNA synthetase, mitochondrial, EC 6.1.1.3
   ATP(4-) + L-threonine + TRNA(Thr) → Diphosphate(3-) + AMP(2-) + L-Threonyl-tRNA(Thr)  (mitochondrion)
   Genes: 100772235

27. Tryptophanyl-tRNA synthetase, EC 6.1.1.2
   ATP(4-) + L-tryptophan + TRNA(Trp) → proton + AMP(2-) + Diphosphate(3-) + L-Tryptophanyl-tRNA(Trp)  (cytosol)
   Genes: 100767856

28. Tryptophanyl-tRNA synthetase, mitochondrial, EC 6.1.1.2
   ATP(4-) + TRNA(Trp) + L-tryptophan → proton + Diphosphate(3-) + AMP(2-) + L-Tryptophanyl-tRNA(Trp)  (mitochondrion)
   Genes: 100772881

29. tyrosyl-tRNA synthetase, EC 6.1.1.1
   ATP(4-) + L-tyrosine + TRNA(Tyr) → proton + AMP(2-) + Diphosphate(3-) + L-Tyrosyl-tRNA(Tyr)  (cytosol)
   Genes: 100751260

30. tyrosyl-tRNA synthetase, mitochondrial, EC 6.1.1.1
   ATP(4-) + L-tyrosine + TRNA(Tyr) → proton + Diphosphate(3-) + AMP(2-) + L-Tyrosyl-tRNA(Tyr)  (mitochondrion)
   Genes: 100751113

31. Valyl-tRNA synthetase, EC 6.1.1.9
   ATP(4-) + L-valine + TRNA(Val) → AMP(2-) + Diphosphate(3-) + L-Valyl-tRNA(Val)  (cytosol)
   Genes: 100769994

32. Valyl-tRNA synthetase, mitochondrial, EC 6.1.1.9
   ATP(4-) + L-valine + TRNA(Val) → Diphosphate(3-) + AMP(2-) + L-Valyl-tRNA(Val)  (mitochondrion)
   Genes: 100755870

Genes: 100766178, 100767723, 100768428, 100764751, 100771333, 100767438, 100774650, 100761418, 100751376, 100763536, 100751073, 100757635, 100757923, 100754316, 100758227, 100764360, 100758963, 100766627, 100756755, 100771401, 100760139, 103159001, 100763673, 100761130, 100765635, 100689195, 100773026, 100772235, 100767856, 100772881, 100751260, 100751113, 100769994, 100755870